# Carbon fixation pathways in prokaryotes - Methanobacterium formicicum DSM1535
KEGG pathway mfi00720
Organism: Methanobacterium formicicum DSM1535 (Prokaryotes > Archaea > Methanobacteriota > Methanobacterium)
Derived from the reference map by orthology, which does not show that the pathway is active here.
Class: Metabolism > Energy metabolism

Carbon fixation is an important pathway for autotrophs living in various environments. Plants and cyanobacteria fix CO2 as organic compounds using solar energy mainly by the reductive pentose phosphate cycle (also called Calvin cycle, Calvin-Benson cycle, or Calvin-Benson-Bassham cycle). There are, at least, five additional carbon fixation pathways known to exist in autotrophic bacteria and archaea, which differ in reducing compounds, energy source, and oxygen sensitivity of enzymes. (i) The reductive citric acid cycle (Arnon-Buchanan cycle) is found in microaerophiles and anaerobes, such as green sulfur bacteria. In one complete turn of this cycle, four molecules of CO2 are fixed by the enzymes that are sensitive to oxygen, resulting in the production of one molecule of oxaloacetate, which is itself an intermediate of the cycle. (ii) The reductive acetyl-CoA pathway (Wood-Ljungdahl pathway) is found in strictly anaerobic bacteria and archaea (Proteobacteria, Planctomycetes, Spirochaetes, and Euryarchaeota), some of which are methane-forming. A bifunctional enzyme, carbon monoxide dehydrogenase/acetyl-CoA synthase, catalyzes the reactions from CO2 to CO and from CO2 to a methyl group, and then to generate acetyl-CoA. (iii) The 3-hydroxypropionate bicycle is found in some green non-sulphur bacteria of the family Chloroflexaceae. In one complete turn of this bicycle, three molecules of bicarbonate are converted into one molecule of pyruvate. In addition, this bicycle provides the secondary benefit of useful intermediates for biosynthesis: acetyl-CoA, glyoxylate, and succinyl-CoA. (iv) The hydroxypropionate-hydroxybutyrate cycle is found in aerobic Crenarchaeota, Acidianus, Metallosphaera, and Sulfolobales. Some of the intermediates and the carboxylation reactions are the same as in the 3-hydroxypropionate bicycle. One complete turn of this cycle generates two molecules of acetyl-CoA, one of which is reutilized in the the cycle and the other is removed for cell material biosynthesis. (v) The dicarboxylate-hydroxybutyrate cycle was named after its intermediates: succinate (a kind of dicarboxylate) and hydroxybutyrate. This cycle has been found only in Ignicoccus hospitals, a strictly anaerobic hyperthermophilic archaea. Recent genome study suggests that this cycle may exist in Desulfurococcales (to which Ignicoccus belongs) and Thermoproteales (a taxon close to the origin of archaea). The first half of the cycle, from acetyl-CoA to succinate-CoA, corresponds to the reductive citric acid cycle and the latter half of the cycle, from succinate-CoA to two molecules of acetyl-CoA, corresponds to the hydroxypropionate-hydroxybutyrate cycle.

## Incomplete reductive citrate cycle, acetyl-CoA => oxoglutarate (module M00620, complete in this genome)
Step 1: Acetyl-CoA => Pyruvate. 2 Reduced ferredoxin + Acetyl-CoA + CO2 + 2 H+ <=> 2 Oxidized ferredoxin + Pyruvate + CoA (R01196, EC 1.2.7.1, 1.2.7.11). Catalysed by pyruvate ferredoxin oxidoreductase alpha subunit: porA (DSM1535_0732); pyruvate ferredoxin oxidoreductase beta subunit: porB (DSM1535_0733); pyruvate ferredoxin oxidoreductase delta subunit: DSM1535_0731; pyruvate ferredoxin oxidoreductase gamma subunit: porC (DSM1535_0730); 2-oxoglutarate/2-oxoacid ferredoxin oxidoreductase subunit alpha: DSM1535_1558, korA (DSM1535_1597); 2-oxoglutarate/2-oxoacid ferredoxin oxidoreductase subunit beta: DSM1535_1559, korB (DSM1535_1598).
Step 2: Pyruvate => Oxaloacetate. ATP + Pyruvate + HCO3- <=> ADP + Orthophosphate + Oxaloacetate (R00344, EC 6.4.1.1). Catalysed by pyruvate carboxylase subunit A: pycA (DSM1535_0337); pyruvate carboxylase subunit B: pycB (DSM1535_0852).
Step 3: Oxaloacetate => (S)-Malate. (S)-Malate + NAD+ <=> Oxaloacetate + NADH + H+ (R00342, EC 1.1.1.37). Catalysed by malate dehydrogenase: mdh (DSM1535_0614).
Step 4: (S)-Malate <=> Fumarate. (S)-Malate <=> Fumarate + H2O (R01082, EC 4.2.1.2). Catalysed by fumarate hydratase subunit alpha: DSM1535_0792, DSM1535_0736; fumarate hydratase subunit beta: DSM1535_0364, DSM1535_0867.
Step 5: Fumarate <=> Succinate. Fumarate + Coenzyme M + Coenzyme B <=> Succinate + Coenzyme M 7-mercaptoheptanoylthreonine-phosphate heterodisulfide (R10660, EC 1.3.4.1). Catalysed by fumarate reductase (CoM/CoB) subunit A: DSM1535_1410; fumarate reductase (CoM/CoB) subunit B: DSM1535_0523.
Step 6: Succinate => Succinyl-CoA. ATP + Succinate + CoA <=> ADP + Orthophosphate + Succinyl-CoA (R00405, EC 6.2.1.5). Catalysed by succinyl-CoA synthetase alpha subunit: sucD (DSM1535_0562); succinyl-CoA synthetase beta subunit: sucC (DSM1535_1600).
Step 7: Succinyl-CoA => 2-Oxoglutarate. 2 Reduced ferredoxin + Succinyl-CoA + CO2 + 2 H+ <=> 2 Oxidized ferredoxin + 2-Oxoglutarate + CoA (R01197, EC 1.2.7.11, 1.2.7.3). Catalysed by 2-oxoglutarate/2-oxoacid ferredoxin oxidoreductase subunit alpha: DSM1535_1558, korA; 2-oxoglutarate/2-oxoacid ferredoxin oxidoreductase subunit beta: DSM1535_1559, korB; 2-oxoglutarate ferredoxin oxidoreductase subunit delta: DSM1535_1596; 2-oxoglutarate ferredoxin oxidoreductase subunit gamma: korC (DSM1535_1599).

## Further reactions
Acetoacetyl-CoA => Acetyl-CoA. 2 Acetyl-CoA <=> CoA + Acetoacetyl-CoA (R00238, EC 2.3.1.9). Catalysed by acetyl-CoA C-acetyltransferase: DSM1535_2143.
Pyruvate => Phosphoenolpyruvate. ATP + Pyruvate + H2O <=> AMP + Phosphoenolpyruvate + Orthophosphate (R00199, EC 2.7.9.2). Catalysed by pyruvate, water dikinase: ppsA1 (DSM1535_0869), ppsA3 (DSM1535_2214).
CO2 => CO. CO + H2O + 2 Oxidized ferredoxin <=> CO2 + 2 Reduced ferredoxin + 2 H+ (R07157, EC 1.2.7.4). Catalysed by anaerobic carbon-monoxide dehydrogenase iron sulfur subunit: DSM1535_0734, DSM1535_0735.
CO + 5-Methyltetrahydrofolate => Acetyl-CoA + Tetrahydrofolate. Tetrahydrofolate + Acetyl-CoA <=> 5-Methyltetrahydrofolate + CoA + CO (R10243, EC 2.1.1.258, 2.3.1.169). Catalysed by acetyl-CoA decarbonylase/synthase, CODH/ACS complex subunit delta: cdhD (DSM1535_0759); acetyl-CoA decarbonylase/synthase, CODH/ACS complex subunit gamma: cdhE (DSM1535_0758).
Acetate => Acetyl-CoA. ATP + Acetate + CoA <=> AMP + Diphosphate + Acetyl-CoA (R00235, EC 6.2.1.1). Catalysed by acetyl-CoA synthetase: acsA3 (DSM1535_1328), Acsm5 (DSM1535_1554), acsA1 (DSM1535_0651), acsA5 (DSM1535_1939).

## Compounds on the reference map, across all species
CO2; Pyruvate; Acetyl-CoA; 2-Oxoglutarate; Acetate; Oxaloacetate; Succinate; Glyoxylate; Formate; Phosphoenolpyruvate; Malonyl-CoA; Succinyl-CoA; Propanoyl-CoA; Tetrahydrofolate; Fumarate; 5,10-Methylenetetrahydrofolate; (S)-Malate; Citrate; 3-Oxopropanoate; Acetyl phosphate; Succinate semialdehyde; 10-Formyltetrahydrofolate; CO; HCO3-; Isocitrate; Acetoacetyl-CoA; cis-Aconitate; 5-Methyltetrahydrofolate; 5,10-Methenyltetrahydrofolate; (3S)-Citryl-CoA; (S)-Methylmalonyl-CoA; Crotonoyl-CoA; Propenoyl-CoA; 4-Hydroxybutanoic acid; (3S)-Citramalyl-CoA; 3-Hydroxypropanoate; (S)-3-Hydroxybutanoyl-CoA; (R)-Methylmalonyl-CoA; L-Malyl-CoA; 3-Hydroxypropionyl-CoA; L-erythro-3-Methylmalyl-CoA; 2-Methylfumaryl-CoA; 4-Hydroxybutyryl-CoA; 3-Methylfumaryl-CoA

## Modules complete in this genome
Incomplete reductive citrate cycle, acetyl-CoA => oxoglutarate (M00620)

## Related pathways
Carbon fixation by Calvin cycle
